A KEGG organism pathway
Organism: Chlamydia trachomatis F/11-96 (Prokaryotes > Bacteria > Chlamydiota > Chlamydia)
Derived from the reference map by orthology, which does not show that the pathway is active here.

Interactions and regulation (reference wiring, genes placed by orthology)
- Key: -> activation, -| inhibition, => induced expression, =| repressed expression, --- binding, -+- dissociation, ..> indirect effect, -/- lost interaction, ... state change.
- beta-Lactam antibiotics -| O173_01465 [ftsI]
- beta-Lactam antibiotics -> O173_01070 [oppA] group (O173_01070 [oppA], O173_01075 [oppB], O173_01080 [oppC], O173_01090 [oppD], O173_01085 [oppF]) (indirect effect)

Genes
- O173_01070: peptide ABC transporter substrate-binding protein [K15580]
- O173_01075: peptide permease [K15581]
- O173_01080: peptide permease [K15582]
- O173_01090: peptide ABC transporter ATP-binding protein [K15583]
- O173_01085: peptide ABC transporter ATP-binding protein [K10823]
- O173_01465: penicillin-binding protein [K03587; EC 3.4.16.4]

Name of this pathway: beta-Lactam resistance - Chlamydia trachomatis F/11-96
KEGG pathway ctch01501
Class: Human Diseases > Drug resistance: antimicrobial
